446043.0 (lanl/friendlyNets): Galactose metabolism
Organism: uncultured Lachnospira sp.
13 reactions and 21 genes.
The model file names no subsystems; reactions are grouped by the subsystem or pathway that their identifiers have in BiGG, VMH, KEGG or MetaCyc, so a group may be only a fragment of its pathway.

reaction | equation | compartment | EC | gene rule | PMID
ATP:D-tagatose-6-phosphate 1-phosphotransferase | D-Tagatose 6-phosphate + ATP -> D-Tagatose 1,6-biphosphate + ADP + H+ | cytosol | 2.7.1.11, 2.7.1.144, 2.7.1.56 | SCJ37146.1 or SCJ78731.1 | -
UDPglucose 4-epimerase | UDP-glucose <-> UDP-galactose | cytosol | 5.1.3.2 | SCJ44769.1 or SCJ40140.1 or SCJ86424.1 | -
UDP-D-galactopyranose furanomutase | UDP-galactose <-> UDP-D-galacto-1,4-furanose | cytosol | 5.4.99.9 | SCJ41854.1 | -
UDPglucose:alpha-D-galactose-1-phosphate uridylyltransferase | UDP-glucose + D-Galactose 1-phosphate <-> UDP-galactose + Glucose-1-phosphate | cytosol | 2.7.7.12 | SCJ06653.1 | -
N-Acetyl-D-galactosamine 6-phosphate amidohydrolase | N-Acetyl-D-galactosamine 6-phosphate + H2O <-> D-Galactosamine 6-phosphate + Acetate | cytosol | 3.5.1.25 | SCJ70631.1 | -
a-galactosidase (stachyose) | Stachyose + H2O -> Galactose + Melitose | cytosol | 3.2.1.22 | SCI90089.1 or SCJ87463.1 or SCJ15143.1 or SCJ81461.1 or SCJ67620.1 or SCI97065.1 | -
melibiose galactohydrolase | Melibiose + H2O <-> D-Glucose + Galactose | cytosol | 3.2.1.22 | SCI90089.1 or SCJ87463.1 or SCJ15143.1 or SCJ81461.1 or SCJ67620.1 or SCI97065.1 | -
ATP:D-galactose 1-phosphotransferase | ATP + Galactose -> ADP + H+ + D-Galactose 1-phosphate | cytosol | 2.7.1.6 | SCJ69800.1 or SCJ06619.1 | -
UTP:alpha-D-galactose-1-phosphate uridylyltransferase | D-Galactose 1-phosphate + UTP -> PPi + UDP-galactose | cytosol | 2.7.7.10 | SCJ06653.1 | -
Raffinose galactohydrolase | Melitose + H2O -> Sucrose + Galactose | cytosol | 3.2.1.22 | SCI90089.1 or SCJ87463.1 or SCJ15143.1 or SCJ81461.1 or SCJ67620.1 or SCI97065.1 | -
sucrose glucohydrolase | Sucrose + H2O -> D-Glucose + D-Fructose | cytosol | 3.2.1.10, 3.2.1.20, 3.2.1.48 | SCJ62366.1 or SCJ62461.1 or SCJ62555.1 or SCJ88934.1 | -
Raffinose fructohydrolase | H2O + Melitose -> D-Fructose + Melibiose | cytosol | 3.2.1.26 | SCJ62347.1 | -
rxn03838 | Manninotriose + H2O -> Galactose + Melibiose | cytosol | 3.2.1.22 | SCI90089.1 or SCJ87463.1 or SCJ15143.1 or SCJ81461.1 or SCJ67620.1 or SCI97065.1 | -